Cell wall biosynthesis in an organism or community that the file does not name
Subsystem of Pseudomonas_E_yamanorum_MAG_01_testmultiplegenomes (TheMEMOLab/SalmonMicrobialGenomeAtlas_SMGA), a genome-scale metabolic model of an organism or community that the file does not name. It holds 40 reactions and 29 genes.

1. N-Acetyl-D-glucosamine(anhydrous)N-Acetylmuramyl-tripeptide amidase (AGM3PA)
   N-Acetyl-D-glucosamine(anhydrous)N-Acetylmuramyl-tripeptide + H2O -> L-alanine-D-glutamate-meso-2,6-diaminoheptanedioate + N-Acetyl-D-glucosamine(anhydrous)N-Acetylmuramic acid  (cytosol)
   Genes: Pseudomonas_E_yamanorum_MAG_01__testmultiplegenomes.RAST.CDS.1849 or Pseudomonas_E_yamanorum_MAG_01__testmultiplegenomes.RAST.CDS.3113

2. anhydrous-N-Acetylmuramyl-tripeptide amidase (AM3PA)
   1,6-anhydrous-N-Acetylmuramyl-tripeptide + H2O -> L-alanine-D-glutamate-meso-2,6-diaminoheptanedioate + 1,6-anhydrous-N-Acetylmuramate  (cytosol)
   Genes: Pseudomonas_E_yamanorum_MAG_01__testmultiplegenomes.RAST.CDS.1849 or Pseudomonas_E_yamanorum_MAG_01__testmultiplegenomes.RAST.CDS.3113

3. 1,6-anhydrous-N-Acetylmuramate kinase (ANHMK)
   1,6-anhydrous-N-Acetylmuramate + ATP + H2O -> N-acetylmuramate 6-phosphate + ADP + H+  (cytosol)
   Genes: Pseudomonas_E_yamanorum_MAG_01__testmultiplegenomes.RAST.CDS.2824

4. anhydrous-N-Acetylmuramyl-tetrapeptide amidase (AM4PA)
   1,6-anhydrous-N-Acetylmuramyl-tetrapeptide + H2O -> L-alanine-D-glutamate-meso-2,6-diaminoheptanedioate-D-alanine + 1,6-anhydrous-N-Acetylmuramate  (cytosol)
   Genes: Pseudomonas_E_yamanorum_MAG_01__testmultiplegenomes.RAST.CDS.1849 or Pseudomonas_E_yamanorum_MAG_01__testmultiplegenomes.RAST.CDS.3113

5. UDP-N-acetylmuramate:L-alanyl-gamma-D-glutamyl-meso-diaminopimelate-D-alanine ligase (UM4PL)
   L-alanine-D-glutamate-meso-2,6-diaminoheptanedioate-D-alanine + ATP + UDP-N-acetylmuramate -> ADP + H+ + phosphate + UDP-N-acetylmuramoyl-L-alanyl-D-gamma-glutamyl-meso-2,6-diaminopimelate-D-alanine  (cytosol)
   Genes: Pseudomonas_E_yamanorum_MAG_01__testmultiplegenomes.RAST.CDS.2609

6. Ethanolamine ammonia-lyase (ETHAAL), EC 4.3.1.7
   Ethanolamine -> Acetaldehyde + Ammonium  (cytosol)
   Genes: Pseudomonas_E_yamanorum_MAG_01__testmultiplegenomes.RAST.CDS.1236 or Pseudomonas_E_yamanorum_MAG_01__testmultiplegenomes.RAST.CDS.1235

7. glucosamine-1-phosphate N-acetyltransferase (G1PACT), EC 2.3.1.157, 2.3.1.4
   Acetyl-CoA + D-Glucosamine 1-phosphate -> N-Acetyl-D-glucosamine 1-phosphate + CoA + H+  (cytosol)
   Genes: Pseudomonas_E_yamanorum_MAG_01__testmultiplegenomes.RAST.CDS.1046 and Pseudomonas_E_yamanorum_MAG_01__testmultiplegenomes.RAST.CDS.1046

8. glutamine synthetase (uaaAgld) (GLNSP1), EC 6.3.1.2
   ATP + Ammonium + Undecaprenyl-diphospho-N-acetylmuramoyl-(N-acetylglucosamine)-L-alanyl-D-glutamyl-L-lysyl-D-alanyl-D-alanine -> ADP + H+ + phosphate + Undecaprenyl-diphospho-N-acetylmuramoyl-(N-acetylglucosamine)-L-alanyl-D-glutaminyl-L-lysyl-D-alanyl-D-alanine  (cytosol)
   Genes: Pseudomonas_E_yamanorum_MAG_01__testmultiplegenomes.RAST.CDS.3445

9. Hexadecanoyl(palmitoyl)-glycerol-3-phosphate O-acyltransferase (HDG3PACT)
   Glycerol 3-phosphate + fa6coa,Iso-C16:0 CoA Isohexadecanoyl-CoA <-> 1-hexadecanoyl-sn-glycerol 3-phosphate + CoA  (cytosol)
   Genes: Pseudomonas_E_yamanorum_MAG_01__testmultiplegenomes.RAST.CDS.570

10. murein D,D-carboxypeptidase (murein5px4p) (periplasm) (MDDCP1)
   H2O + two disacharide linked murein units, pentapeptide crosslinked tetrapeptide (A2pm->D-ala) (middle of chain) <-> D-alanine + two disacharide linked murein units, tetrapeptide corsslinked tetrapeptide (A2pm->D-ala) (middle of chain)  (cytosol)
   Genes: Pseudomonas_E_yamanorum_MAG_01__testmultiplegenomes.RAST.CDS.2628 or Pseudomonas_E_yamanorum_MAG_01__testmultiplegenomes.RAST.CDS.67

11. murein D,D-carboxypeptidase (murein5p4p) (periplasm) (MDDCP4)
   H2O + two linked disacharide pentapeptide and tetrapeptide murein units (uncrosslinked, middle of chain) <-> D-alanine + two linked disacharide tetrapeptide murein units (uncrosslinked, middle of chain)  (cytosol)
   Genes: Pseudomonas_E_yamanorum_MAG_01__testmultiplegenomes.RAST.CDS.2628 or Pseudomonas_E_yamanorum_MAG_01__testmultiplegenomes.RAST.CDS.67

12. murein D,D-endopeptidase (murein4px4px4p) (periplasm) (MDDEP4)
   H2O + three disacharide linked murein units (tetrapeptide crosslinked tetrapeptide (A2pm->D-ala) & tetrapeptide corsslinked tetrapepti... <Preview truncated at 128 characters> <-> three disacharide linked murein units (tetrapeptide crosslinked tetrapeptide (A2pm->D-ala), one uncrosslinked tetrapaptide) (mid... <Preview truncated at 128 characters>  (cytosol)
   Genes: Pseudomonas_E_yamanorum_MAG_01__testmultiplegenomes.RAST.CDS.67 or Pseudomonas_E_yamanorum_MAG_01__testmultiplegenomes.RAST.CDS.2628

13. O16 antigen polymerase (periplasm) (O16AP2)
   (O16 antigen)x2 undecaprenyl diphosphate + O16 antigen undecaprenyl diphosphate <-> H+ + (O16 antigen)x3 undecaprenyl diphosphate + Undecaprenyl diphosphate  (cytosol)
   Genes: Pseudomonas_E_yamanorum_MAG_01__testmultiplegenomes.RAST.CDS.2065

14. undecaprenyl-diphosphatase (UDCPDP)
   H2O + Undecaprenyl diphosphate -> H+ + phosphate + Undecaprenyl phosphate  (cytosol)
   Genes: Pseudomonas_E_yamanorum_MAG_01__testmultiplegenomes.RAST.CDS.213 or Pseudomonas_E_yamanorum_MAG_01__testmultiplegenomes.RAST.CDS.107 or Pseudomonas_E_yamanorum_MAG_01__testmultiplegenomes.RAST.CDS.1171

15. UDP-N-acetylglucosamine:undecaprenylphosphate N-acetylglucosamine -1-phosphate transferase (ACGAMT)
   UDP-N-acetyl-alpha-D-glucosamine(2-) + Undecaprenyl phosphate -> UMP + Undecaprenyl diphospho N-acetyl-glucosamine  (cytosol)
   Genes: Pseudomonas_E_yamanorum_MAG_01__testmultiplegenomes.RAST.CDS.2488 or Pseudomonas_E_yamanorum_MAG_01__testmultiplegenomes.RAST.CDS.223

16. phospho-N-acetylmuramoyl-pentapeptide-transferase (gamma-glutamate) (PAPPT2), EC 2.7.8.13
   UDP-N-acetylmuramoyl-L-alanyl-gamma-D-glutamyl-L-lysyl-D-alanyl-D-alanine + Undecaprenyl phosphate -> Undecaprenyl-diphospho-N-acetylmuramoyl-L-alanyl-gamma-D-glutamyl-L-lysyl-D-alanyl-D-alanine + UMP  (cytosol)
   Genes: Pseudomonas_E_yamanorum_MAG_01__testmultiplegenomes.RAST.CDS.2986

17. UDP-N-acetylglucosamine-N-acetylmuramyl-(pentapeptide)pyrophosphoryl-undecaprenol N-acetylglucosamine transferase (UAGPT2), EC 2.4.1.227
   Undecaprenyl-diphospho-N-acetylmuramoyl-L-alanyl-gamma-D-glutamyl-L-lysyl-D-alanyl-D-alanine + UDP-N-acetyl-alpha-D-glucosamine(2-) -> H+ + Undecaprenyl-diphospho-N-acetylmuramoyl-(N-acetylglucosamine)-L-alanyl-gamma-D-glutamyl-L-lysyl-D-alanyl-D-alanine + UDP  (cytosol)
   Genes: Pseudomonas_E_yamanorum_MAG_01__testmultiplegenomes.RAST.CDS.2989

18. glutamine synthetase (uaaGgla) (GLNSP2), EC 6.3.1.2, 6.3.5.-
   ATP + Ammonium + Undecaprenyl-diphospho-N-acetylmuramoyl-(N-acetylglucosamine)-L-alanyl-gamma-D-glutamyl-L-lysyl-D-alanyl-D-alanine -> ADP + H+ + phosphate + Undecaprenyl-diphospho-N-acetylmuramoyl-(N-acetylglucosamine)-L-alanyl-D-isoglutaminyl-L-lysyl-D-alanyl-D-alanine  (cytosol)
   Genes: Pseudomonas_E_yamanorum_MAG_01__testmultiplegenomes.RAST.CDS.3445

19. phospho-N-acetylmuramoyl-pentapeptide-transferase (meso-2,6-diaminopimelate) (PAPPT3), EC 2.7.8.13
   Undecaprenyl phosphate + UDP-N-acetylmuramoyl-L-alanyl-D-glutamyl-meso-2,6-diaminopimeloyl-D-alanyl-D-alanine -> Undecaprenyl-diphospho-N-acetylmuramoyl-L-alanyl-D-glutamyl-meso-2,6-diaminopimeloyl-D-alanyl-D-alanine + UMP  (cytosol)
   Genes: Pseudomonas_E_yamanorum_MAG_01__testmultiplegenomes.RAST.CDS.2986

20. UDP-N-acetylglucosamine-N-acetylmuramyl-(pentapeptide)pyrophosphoryl-undecaprenol N-acetylglucosamine transferase (UAGPT3), EC 2.4.1.227
   UDP-N-acetyl-alpha-D-glucosamine(2-) + Undecaprenyl-diphospho-N-acetylmuramoyl-L-alanyl-D-glutamyl-meso-2,6-diaminopimeloyl-D-alanyl-D-alanine -> H+ + Undecaprenyl-diphospho-N-acetylmuramoyl-(N-acetylglucosamine)-L-ala-D-glu-meso-2,6-diaminopimeloyl-D-ala-D-ala + UDP  (cytosol)
   Genes: Pseudomonas_E_yamanorum_MAG_01__testmultiplegenomes.RAST.CDS.2989

21. glutamine synthetase (uaagmda) (GLNSP3), EC 6.3.1.2
   ATP + Ammonium + Undecaprenyl-diphospho-N-acetylmuramoyl-(N-acetylglucosamine)-L-ala-D-glu-meso-2,6-diaminopimeloyl-D-ala-D-ala -> ADP + H+ + phosphate + Undecaprenyl-diphospho-N-acetylmuramoyl-(N-acetylglucosamine)-L-alanyl-D-glutaminyl-meso-2,6-diaminopimeloyl-D-alanyl-D-alanine  (cytosol)
   Genes: Pseudomonas_E_yamanorum_MAG_01__testmultiplegenomes.RAST.CDS.3445

22. Peptidoglycan subunit synthesis (PEPGLY)
   Peptidoglycan polymer (n-1 subunits) + H+ + Undecaprenyl-diphospho-N-acetylmuramoyl-(N-acetylglucosamine)-L-ala-D-glu-meso-2,6-diaminopimeloyl-D-ala-D-ala -> Peptidoglycan polymer (n subunits) + CO2 + Undecaprenyl diphosphate  (cytosol)
   Genes: Pseudomonas_E_yamanorum_MAG_01__testmultiplegenomes.RAST.CDS.2781 or Pseudomonas_E_yamanorum_MAG_01__testmultiplegenomes.RAST.CDS.1782 or Pseudomonas_E_yamanorum_MAG_01__testmultiplegenomes.RAST.CDS.92

23. phosphoglucosamine mutase (PGAMT), EC 5.4.2.10
   D-Glucosamine 1-phosphate <-> D-Glucosamine 6-phosphate  (cytosol)
   Genes: Pseudomonas_E_yamanorum_MAG_01__testmultiplegenomes.RAST.CDS.2356

24. Stearoyl-glycerol-3-phosphate O-acyltransferase (SGAT)
   Glycerol 3-phosphate + Stearoyl-CoA (n-C18:0CoA) -> 1-octadecanoyl-sn-glycerol 3-phosphate + CoA  (cytosol)
   Genes: Pseudomonas_E_yamanorum_MAG_01__testmultiplegenomes.RAST.CDS.570

25. Tetradecanoyl-CoA(myristoyl)-glycerol-3-phosphate O-acyltransferase (TDG3PACT)
   Glycerol 3-phosphate + Tetradecanoyl-CoA (n-C14:0CoA) <-> 1-tetradecanoyl-sn-glycerol 3-phosphate + CoA  (cytosol)
   Genes: Pseudomonas_E_yamanorum_MAG_01__testmultiplegenomes.RAST.CDS.570

26. DTDP-4-Dehydrorhamnose 3, 5-Epimerase (TDPDRE), EC 5.1.3.13
   dTDP-4-dehydro-6-deoxy-alpha-D-glucose(2-) -> dTDP-4-dehydro-6-deoxy-L-mannose(2-)  (cytosol)
   Genes: Pseudomonas_E_yamanorum_MAG_01__testmultiplegenomes.RAST.CDS.2868

27. dTDP-6-deoxy-L-mannose:NADP+ 4-oxidoreductase (TDPDRR2)
   GDP-L-rhamnose + NADP+ <-> GDP-4-oxo-L-rhamnose + H+ + NADPH  (cytosol)
   Genes: Pseudomonas_E_yamanorum_MAG_01__testmultiplegenomes.RAST.CDS.2867

28. myristoyl-lipoteichoic acid synthesis (n=24), linked, N-acetylglucosamine substituted (TECA5S140)
   Myristoyllipoteichoic acid (n=24), linked, unsubstituted + 24 UDP-N-acetyl-alpha-D-glucosamine(2-) <-> 24 H+ + Myristoyllipoteichoic acid (n=24), linked, N-acetyl-D-glucosamine + 24 UDP  (cytosol)
   Genes: Pseudomonas_E_yamanorum_MAG_01__testmultiplegenomes.RAST.CDS.2488 or Pseudomonas_E_yamanorum_MAG_01__testmultiplegenomes.RAST.CDS.223

29. palmitoyl-lipoteichoic acid synthesis (n=24), linked, N-acetylglucosamine substituted (TECA5S160)
   Palmitoyllipoteichoic acid (n=24), linked, unsubstituted + 24 UDP-N-acetyl-alpha-D-glucosamine(2-) <-> 24 H+ + Palmitoyllipoteichoic acid (n=24), linked, N-acetyl-D-glucosamine + 24 UDP  (cytosol)
   Genes: Pseudomonas_E_yamanorum_MAG_01__testmultiplegenomes.RAST.CDS.223 or Pseudomonas_E_yamanorum_MAG_01__testmultiplegenomes.RAST.CDS.2488

30. stearoyl-lipoteichoic acid synthesis (n=24), linked, N-acetylglucosamine substituted (TECA5S180)
   Stearoyllipoteichoic acid (n=24), linked, unsubstituted + 24 UDP-N-acetyl-alpha-D-glucosamine(2-) <-> 24 H+ + Stearoyllipoteichoic acid (n=24), linked, N-acetyl-D-glucosamine + 24 UDP  (cytosol)
   Genes: Pseudomonas_E_yamanorum_MAG_01__testmultiplegenomes.RAST.CDS.223 or Pseudomonas_E_yamanorum_MAG_01__testmultiplegenomes.RAST.CDS.2488

31. anteisopentadecanoyl-lipoteichoic acid synthesis (n=24), linked, N-acetylglucosamine substituted (TECA5SAI15)
   Anteisopentadecanoyllipoteichoic acid (n=24), linked, unsubstituted + 24 UDP-N-acetyl-alpha-D-glucosamine(2-) <-> Anteisopentadecanoyllipoteichoic acid (n=24), linked, N-acetyl-D-glucosamine + 24 H+ + 24 UDP  (cytosol)
   Genes: Pseudomonas_E_yamanorum_MAG_01__testmultiplegenomes.RAST.CDS.2488 or Pseudomonas_E_yamanorum_MAG_01__testmultiplegenomes.RAST.CDS.223

32. isotetradecanoyl-lipoteichoic acid synthesis (n=24), linked, N-acetylglucosamine substituted (TECA5SI14)
   Isotetradecanoyllipoteichoic acid (n=24), linked, unsubstituted + 24 UDP-N-acetyl-alpha-D-glucosamine(2-) <-> 24 H+ + Isotetradecanoyllipoteichoic acid (n=24), linked, N-acetyl-D-glucosamine + 24 UDP  (cytosol)
   Genes: Pseudomonas_E_yamanorum_MAG_01__testmultiplegenomes.RAST.CDS.223 or Pseudomonas_E_yamanorum_MAG_01__testmultiplegenomes.RAST.CDS.2488

33. isopentadecanoyl-lipoteichoic acid synthesis (n=24), linked, N-acetylglucosamine substituted (TECA5SI15)
   Isopentadecanoyllipoteichoic acid (n=24), linked, unsubstituted + 24 UDP-N-acetyl-alpha-D-glucosamine(2-) <-> 24 H+ + Isopentadecanoyllipoteichoic acid (n=24), linked, N-acetyl-D-glucosamine + 24 UDP  (cytosol)
   Genes: Pseudomonas_E_yamanorum_MAG_01__testmultiplegenomes.RAST.CDS.223 or Pseudomonas_E_yamanorum_MAG_01__testmultiplegenomes.RAST.CDS.2488

34. isohexadecanoyl-lipoteichoic acid synthesis (n=24), linked, N-acetylglucosamine substituted (TECA5SI16)
   Isohexadecanoyllipoteichoic acid (n=24), linked, unsubstituted + 24 UDP-N-acetyl-alpha-D-glucosamine(2-) <-> 24 H+ + Isohexadecanoyllipoteichoic acid (n=24), linked, N-acetyl-D-glucosamine + 24 UDP  (cytosol)
   Genes: Pseudomonas_E_yamanorum_MAG_01__testmultiplegenomes.RAST.CDS.2488 or Pseudomonas_E_yamanorum_MAG_01__testmultiplegenomes.RAST.CDS.223

35. UDP-N-acetylmuramoyl-L-alanyl-D-glutamyl-L-lysine:alanyl-D-alanine (UAAGLAA)
   D-Alanyl-D-alanine + ATP + UDP-N-acetylmuramoyl-L-alanyl-gamma-D-glutamyl-L-lysine <-> ADP + H+ + phosphate + UDP-N-acetylmuramoyl-L-alanyl-gamma-D-glutamyl-L-lysyl-D-alanyl-D-alanine  (cytosol)
   Genes: Pseudomonas_E_yamanorum_MAG_01__testmultiplegenomes.RAST.CDS.2985

36. UDP-N-acetylenolpyruvoylglucosamine reductase (UAPGR), EC 1.3.1.98
   H+ + NADPH + UDP-N-acetyl-3-O-(1-carboxyvinyl)-D-glucosamine -> NADP+ + UDP-N-acetylmuramate  (cytosol)

37. UDP-N-acetylmuramoyl-L-alanine synthetase (UAMAS), EC 6.3.2.8
   L-alanine + ATP + UDP-N-acetylmuramate -> ADP + H+ + phosphate + UDP-N-acetylmuramoyl-L-alanine  (cytosol)
   Genes: Pseudomonas_E_yamanorum_MAG_01__testmultiplegenomes.RAST.CDS.2990

38. UDP-N-acetylmuramoyl-L-alanyl-D-glutamate synthetase (UAMAGS), EC 6.3.2.9
   ATP + D-Glutamate + UDP-N-acetylmuramoyl-L-alanine -> ADP + H+ + phosphate + UDP-N-acetylmuramoyl-L-alanyl-D-glutamate  (cytosol)
   Genes: Pseudomonas_E_yamanorum_MAG_01__testmultiplegenomes.RAST.CDS.2987

39. UDP-N-acetylmuramoyl-L-alanyl-D-glutamyl-meso-2,6-diaminopimelate synthetase (UAAGDS), EC 6.3.2.13
   meso-2,6-Diaminoheptanedioate + ATP + UDP-N-acetylmuramoyl-L-alanyl-D-glutamate -> ADP + H+ + phosphate + UDP-N-acetylmuramoyl-L-alanyl-D-gamma-glutamyl-meso-2,6-diaminopimelate  (cytosol)
   Genes: Pseudomonas_E_yamanorum_MAG_01__testmultiplegenomes.RAST.CDS.2984

40. UDP-N-acetylmuramoyl-L-alanyl-D-glutamyl-meso-2,6-diaminopimeloyl-D-alanyl-D-alanine synthetase (UGMDDS), EC 6.3.2.10
   D-Alanyl-D-alanine + ATP + UDP-N-acetylmuramoyl-L-alanyl-D-gamma-glutamyl-meso-2,6-diaminopimelate -> ADP + H+ + phosphate + UDP-N-acetylmuramoyl-L-alanyl-D-glutamyl-meso-2,6-diaminopimeloyl-D-alanyl-D-alanine  (cytosol)
   Genes: Pseudomonas_E_yamanorum_MAG_01__testmultiplegenomes.RAST.CDS.2985